One subsystem of m9-EX_fru_e:10.0-deletion_CraContext_Model (extrevaro/e-merlin), a genome-scale metabolic model of Escherichia coli str. K-12 substr. MG1655: 20 reactions and 23 genes.
The model file names no subsystems; reactions are grouped by the subsystem or pathway that their identifiers have in BiGG, VMH, KEGG or MetaCyc, so a group may be only a fragment of its pathway.

1. 3-deoxy-D-arabino-heptulosonate 7-phosphate synthetase, EC 2.5.1.54
   D-Erythrose 4-phosphate + H2O + Phosphoenolpyruvate -> 2-Dehydro-3-deoxy-D-arabino-heptonate 7-phosphate + Phosphate  (cytosol)
   Genes: aroG [b0754] or aroH [b1704] or aroF [b2601]

2. 3-dehydroquinate synthase, EC 4.2.3.4
   2-Dehydro-3-deoxy-D-arabino-heptonate 7-phosphate -> 3-Dehydroquinate + Phosphate  (cytosol)
   Genes: aroB [b3389]

3. 3-dehydroquinate dehydratase, irreversible, EC 4.2.1.10
   3-Dehydroquinate -> 3-Dehydroshikimate + H2O  (cytosol)
   Genes: aroD [b1693]

4. Shikimate dehydrogenase, EC 1.1.1.25, 1.1.1.282
   3-Dehydroshikimate + H+ + NADPH <-> NADP+ + Shikimate  (cytosol)
   Genes: ydiB [b1692] or aroE [b3281]

5. Shikimate kinase, EC 2.7.1.71
   ATP C10H12N5O13P3 + Shikimate -> ADP C10H12N5O10P2 + H+ + Shikimate 5-phosphate  (cytosol)
   Genes: aroL [b0388] or aroK [b3390]

6. 3-phosphoshikimate 1-carboxyvinyltransferase, EC 2.5.1.19
   Phosphoenolpyruvate + Shikimate 5-phosphate <-> 5-O-(1-Carboxyvinyl)-3-phosphoshikimate + Phosphate  (cytosol)
   Genes: aroA [b0908]

7. Chorismate synthase, EC 4.2.3.5
   5-O-(1-Carboxyvinyl)-3-phosphoshikimate -> Chorismate + Phosphate  (cytosol)
   Genes: aroC [b2329]

8. Anthranilate synthase, EC 4.1.3.27
   Chorismate + L-Glutamine -> Anthranilate + L-Glutamate + H+ + Pyruvate  (cytosol)
   Genes: trpD [b1263] and trpE [b1264]

9. Acetyl-CoA:anthranilate acetyltransferase
   Acetyl-CoA + Anthranilate -> N-Acetylanthranilate + CoA  (cytosol)
   Genes: nhoA [b1463]

10. Anthranilate phosphoribosyltransferase, EC 2.4.2.18
   Anthranilate + 5-Phospho-alpha-D-ribose 1-diphosphate -> Diphosphate + N-(5-Phospho-D-ribosyl)anthranilate  (cytosol)
   Genes: trpD [b1263]

11. Phosphoribosylanthranilate isomerase (irreversible), EC 5.3.1.24
   N-(5-Phospho-D-ribosyl)anthranilate -> 1-(2-Carboxyphenylamino)-1-deoxy-D-ribulose 5-phosphate  (cytosol)
   Genes: trpC [b1262]

12. Indole-3-glycerol-phosphate synthase, EC 4.1.1.48
   1-(2-Carboxyphenylamino)-1-deoxy-D-ribulose 5-phosphate + H+ -> C'-(3-Indolyl)-glycerol 3-phosphate + CO2 + H2O  (cytosol)
   Genes: trpC [b1262]

13. Tryptophan synthase (indoleglycerol phosphate), EC 4.1.2.8, 4.2.1.20
   C'-(3-Indolyl)-glycerol 3-phosphate -> Glyceraldehyde 3-phosphate + Indole  (cytosol)
   Genes: trpA [b1260] and trpB [b1261]

14. Tryptophanase (L-tryptophan), EC 4.1.99.1
   H2O + L-Tryptophan <-> Indole + Ammonium + Pyruvate  (cytosol)
   Genes: tnaA [b3708]

15. Phenylalanine transaminase, EC 2.6.1.1, 2.6.1.5, 2.6.1.57
   2-Oxoglutarate + L-Phenylalanine <-> L-Glutamate + Phenylpyruvate  (cytosol)
   Genes: aspC [b0928] or ilvE [b3770] or tyrB [b4054]

16. Tyrosine transaminase, EC 2.6.1.1, 2.6.1.5, 2.6.1.57
   2-Oxoglutarate + L-Tyrosine <-> 3-(4-Hydroxyphenyl)pyruvate + L-Glutamate  (cytosol)
   Genes: aspC [b0928] or tyrB [b4054]

17. Chorismate mutase, EC 5.4.99.5
   Chorismate -> Prephenate  (cytosol)
   Genes: pheA [b2599] or tyrA [b2600]

18. Prephenate dehydrogenase, EC 1.3.1.12
   NAD+ + Prephenate -> 3-(4-Hydroxyphenyl)pyruvate + CO2 + NADH  (cytosol)
   Genes: tyrA [b2600]

19. Prephenate dehydratase, EC 4.2.1.51, 4.2.1.91
   H+ + Prephenate -> CO2 + H2O + Phenylpyruvate  (cytosol)
   Genes: pheA [b2599]

20. Quinate dehydrogenase, EC 1.1.1.24, 1.1.1.282
   NAD+ + Quinate <-> 3-Dehydroquinate + 2 H+ + NADH  (cytosol)
   Genes: ydiB [b1692]

Subsystem: Tyrosine, Tryptophan, and Phenylalanine Metabolism